One subsystem of AGORA2 Streptococcus agalactiae FSL S3 222, a genome-scale metabolic model of Streptococcus agalactiae FSL S3 222, version 2.01: 17 reactions and 18 genes.

1. O3-Acetyl-L-serine acetate-lyase (adding 3,4-dihydroxypyridin-1-yl)
   3,4-Dihydroxypyridine + O-Acetyl-L-serine <=> 3-(3,4-Dihydroxypyridin-1-yl)-L-alanine + Acetate + 2 proton  (cytosol)
   Genes: WP_000262519.1 or SAG0020_RS0103810

2. aspartate kinase, irreversible
   L-aspartate + ATP => 4-Phospho-L-aspartate + ADP  (cytosol)
   Genes: 1154780.3.1976.peg

3. aspartate-semialdehyde dehydrogenase, EC 1.2.1.11
   L-Aspartate 4-semialdehyde + Nicotinamide adenine dinucleotide phosphate + hydrogenphosphate <=> 4-Phospho-L-aspartate + proton + Nicotinamide adenine dinucleotide phosphate - reduced  (cytosol)
   Genes: 1154780.3.1974_2.peg
   MetaNetX MNXR832

4. choline dehydrogenase, EC 1.1.1.-, 1.1.1.1
   Choline + Nicotinamide adenine dinucleotide => betaine aldehyde + proton + Nicotinamide adenine dinucleotide - reduced  (cytosol)
   Genes: SAG0020_RS0108870 or SAG0020_RS0108865 or WP_001200715.1
   Rhea 33054; KEGG R08557; MetaNetX MNXR96697

5. glycine cleavage complex, EC 2.1.2.10
   S-Aminomethyldihydrolipoylprotein + 5,6,7,8-Tetrahydrofolate => Dihydrolipolprotein + 5,10-Methylenetetrahydrofolate + Ammonium  (cytosol)
   Genes: SAG0020_RS0108725 or WP_000717515.1
   MetaNetX MNXR82977

6. Glycine Hydroxymethyltransferase, Reversible, EC 2.1.2.1
   L-serine + 5,6,7,8-Tetrahydrofolate <=> Glycine + Water + 5,10-Methylenetetrahydrofolate  (cytosol)
   Genes: 1154780.3.317.peg
   Rhea 15484; KEGG R00945; MetaNetX MNXR100142

7. Threonine Aldolase, EC 4.1.2.5
   L-threonine <=> Acetaldehyde + Glycine  (cytosol)
   Genes: 1154780.3.1395.peg
   MetaNetX MNXR5055

8. glycerate dehydrogenase, EC 1.1.1.29
   proton + 3-hydroxypyruvate + Nicotinamide adenine dinucleotide - reduced <=> D-glycerate + Nicotinamide adenine dinucleotide  (cytosol)
   Genes: SAG0020_RS0100050 or SAG0020_RS0100050 or SAG0020_RS0100050
   MetaNetX MNXR2769

9. Glycerate dehydrogenase (NADP), EC 1.1.1.79, 1.1.1.81
   proton + 3-hydroxypyruvate + Nicotinamide adenine dinucleotide phosphate - reduced <=> D-glycerate + Nicotinamide adenine dinucleotide phosphate  (cytosol)
   Genes: SAG0020_RS0100050 or SAG0020_RS0100050
   MetaNetX MNXR3016

10. homoserine dehydrogenase (NADH), EC 1.1.1.3
   L-homoserine + Nicotinamide adenine dinucleotide <=> L-Aspartate 4-semialdehyde + proton + Nicotinamide adenine dinucleotide - reduced  (cytosol)
   Genes: 1154780.3.1692.peg
   MetaNetX MNXR3044

11. homoserine dehydrogenase (NADPH), EC 1.1.1.3
   L-homoserine + Nicotinamide adenine dinucleotide phosphate <=> L-Aspartate 4-semialdehyde + proton + Nicotinamide adenine dinucleotide phosphate - reduced  (cytosol)
   Genes: 1154780.3.1692.peg
   MetaNetX MNXR3045

12. homoserine kinase, EC 2.7.1.39
   ATP + L-homoserine => ADP + proton + O-phosphonato-L-homoserine(2-)  (cytosol)
   Genes: 1154780.3.1691_6.peg
   Rhea 13988; KEGG R01771; MetaNetX MNXR100737

13. Threonine Synthase, EC 4.2.3.1
   Water + O-phosphonato-L-homoserine(2-) => hydrogenphosphate + L-threonine  (cytosol)
   Genes: 1154780.3.1731.peg
   KEGG R01466; MetaNetX MNXR104846

14. L-Threonine Deaminase, EC 4.3.1.19
   L-threonine => 2-Oxobutanoate + Ammonium  (cytosol)
   KEGG R00996; MetaNetX MNXR104714

15. 3-Phospho-D-glycerateNAD+ 2-oxidoreductase, EC 1.1.1.95
   3-Phospho-D-glycerate + Nicotinamide adenine dinucleotide <=> 3-phosphonatooxypyruvate(3-) + proton + Nicotinamide adenine dinucleotide - reduced  (cytosol)
   Genes: 1154780.3.822.peg
   MetaNetX MNXR4184

16. Phosphoserine Transaminase, EC 2.6.1.52
   3-phosphonatooxypyruvate(3-) + L-glutamate => 2-Oxoglutarate + O-Phospho-L-serine  (cytosol)
   Genes: 1154780.3.824_2.peg
   Rhea 14332; KEGG R04173; MetaNetX MNXR103225

17. Phosphoserine Phosphatase (L-Serine), EC 3.1.3.3
   Water + O-Phospho-L-serine => hydrogenphosphate + L-serine  (cytosol)
   Genes: 1154780.3.1123_4.peg
   Rhea 21211; KEGG R00582; MetaNetX MNXR103260

Genes: WP_000262519.1, SAG0020_RS0103810, 1154780.3.1974_2.peg, 1154780.3.1976.peg, SAG0020_RS0108870, SAG0020_RS0108865, WP_001200715.1, SAG0020_RS0108725, WP_000717515.1, 1154780.3.317.peg, SAG0020_RS0100050, 1154780.3.1692.peg, 1154780.3.1691_6.peg, 1154780.3.822.peg, 1154780.3.824_2.peg, 1154780.3.1123_4.peg, 1154780.3.1395.peg, 1154780.3.1731.peg

Subsystem: Glycine, serine, alanine, and threonine metabolism